Amino sugar and nucleotide sugar metabolism in [Eubacterium] sp. CAG:603 & sp.  2789STDY5608818 (metagenomic species pangenome msp_0493)
Subsystem of Gut microbiome atlas model msp_0493, a genome-scale metabolic model of [Eubacterium] sp. CAG:603 & sp.  2789STDY5608818 (metagenomic species pangenome msp_0493). It holds 20 reactions.
The model file names no subsystems; reactions are grouped by the subsystem or pathway that their identifiers have in BiGG, VMH, KEGG or MetaCyc, so a group may be only a fragment of its pathway.

reaction | equation | compartment | EC | gene rule | PMID
Hexosaminidase | H2O + Chitobiose → 2 N-Acetyl-D-glucosamine | cytosol | 3.2.1.52 | - | -
ATP:N-acetyl-D-glucosamine 6-phosphotransferase | ATP + N-Acetyl-D-glucosamine → ADP + N-Acetyl-D-glucosamine 6-phosphate | cytosol | 2.7.1.59 | - | -
N-Acetylneuraminate pyruvate-lyase (pyruvate-phosphorylating) | H2O + Phosphoenolpyruvate + N-Acetyl-D-mannosamine → Phosphate + H+ + Neu5Ac | cytosol | 2.5.1.56, 4.1.3.19 | - | -
CTP:N-acylneuraminate cytidylyltransferase | CTP + Neu5Ac → PPi + CMP-N-acetylneuraminate | cytosol | 2.7.7.43 | - | -
ATP:D-glucosamine phosphotransferase | ATP + GLUM → ADP + D-Glucosamine phosphate | cytosol | 2.7.1.1, 2.7.1.8 | - | -
D-Glucosamine-6-phosphate ketol-isomerase(deaminating) | H2O + D-Glucosamine phosphate ⇌ NH3 + D-fructose-6-phosphate | cytosol | 3.5.99.6 | - | -
D-Glucosamine 1-phosphate 1,6-phosphomutase | D-Glucosamine1-phosphate ⇌ D-Glucosamine phosphate | cytosol | 5.4.2.10, 5.4.2.2 | - | -
CDPglucose 4,6-hydro-lyase | CDP-glucose → H2O + CDP-4-dehydro-6-deoxy-D-glucose | cytosol | 4.2.1.45 | - | -
CTP:N-acylneuraminate cytidylyltransferase | CTP + NeuNGc → PPi + CMP-NeuNGc | cytosol | 2.7.7.43 | - | -
N-Acetylneuraminate 9-phosphate pyruvate-lyase | H2O + Phosphoenolpyruvate + N-Acetylmannosamine 6-phosphate → Phosphate + H+ + N-Acetylneuraminate 9-phosphate | cytosol | 2.5.1.56, 2.5.1.57 | - | -
Acetyl-CoA:D-glucosamine-1-phosphate N-acetyltransferase | Acetyl-CoA + D-Glucosamine1-phosphate → CoA + H+ + N-Acetyl-D-glucosamine1-phosphate | cytosol | 2.3.1.157, 2.3.1.4 | - | -
UTP:N-acetyl-alpha-D-glucosamine-1-phosphate uridylyltransferase | UTP + N-Acetyl-D-glucosamine1-phosphate ⇌ PPi + UDP-N-acetylglucosamine | cytosol | 2.7.7.23 | - | -
UDP-N-acetyl-D-glucosamine 4-epimerase | UDP-N-acetylglucosamine ⇌ UDP-N-acetyl-D-galactosamine | cytosol | 5.1.3.7 | - | -
Phosphoenolpyruvate:UDP-N-acetyl-D-glucosamine | UDP-N-acetylglucosamine + Phosphoenolpyruvate ⇌ Phosphate + H+ + UDP-N-acetylglucosamine enolpyruvate | cytosol | 2.5.1.7 | - | -
UDP-N-acetylmuramate:NADP+ oxidoreductase | NADH + H+ + UDP-N-acetylglucosamine enolpyruvate → NAD + UDP-MurNAc | cytosol | 1.1.1.158 | - | -
UDP-N-acetylmuramate:NADP+ oxidoreductase | NADPH + H+ + UDP-N-acetylglucosamine enolpyruvate → NADP + UDP-MurNAc | cytosol | 1.1.1.158 | - | -
rxn07474 | 2-Oxoglutarate + UDP-L-Ara4N → L-Glutamate + UDP-L-Ara4O | cytosol | 2.6.1.- | - | -
rxn07476 | Undecaprenylphosphate + UDP-L-Ara4FN ⇌ UDP + Undecaprenyl phosphate alpha-L-Ara4FN | cytosol | 2.7.8.- | - | -
N-acetylmuramate 6-phosphate hydrolase | H2O + MurNAc 6-phosphate → D-Lactate + N-Acetyl-D-glucosamine 6-phosphate | cytosol | 4.2.1.126 | - | -
CDP-abequose:NADP+ 4-oxidoreductase | NADPH + H+ + CDP-4-dehydro-3,6-dideoxy-D-glucose ⇌ NADP + CDP-abequose | cytosol | 1.1.1.-, 4.2.1.- | - | -